Pathway: Biosynthesis of secondary metabolites - Neotabrizicola shimadae (part 3 of 3)
KEGG pathway nsm01110
Organism: Neotabrizicola shimadae (Prokaryotes > Bacteria > Alphaproteobacteria > Neotabrizicola)
Derived from the reference map by orthology, which does not show that the pathway is active here.

## Further reactions
L-Ornithine <=> Putrescine. L-Ornithine <=> Putrescine + CO2 (R00670, EC 4.1.1.17). Catalysed by ornithine decarboxylase: JO391_11470.
L-Ornithine <=> L-Proline. L-Ornithine <=> L-Proline + Ammonia (R00671, EC 4.3.1.12). Catalysed by ornithine cyclodeaminase: JO391_06445.
sn-Glycerol 3-phosphate <=> Glycerone phosphate. sn-Glycerol 3-phosphate + NAD+ <=> Glycerone phosphate + NADH + H+ (R00842, EC 1.1.1.94). Catalysed by glycerol-3-phosphate dehydrogenase (NAD(P)+): JO391_19600.
sn-Glycerol 3-phosphate <=> Glycerone phosphate. sn-Glycerol 3-phosphate + NADP+ <=> Glycerone phosphate + NADPH + H+ (R00844, EC 1.1.1.94). Catalysed by glycerol-3-phosphate dehydrogenase (NAD(P)+): JO391_19600.
sn-Glycerol 3-phosphate <=> Glycerone phosphate. sn-Glycerol 3-phosphate + FAD <=> Glycerone phosphate + FADH2 (R00848, EC 1.1.5.3). Catalysed by glycerol-3-phosphate dehydrogenase: glpD (JO391_00340), JO391_17790.
sn-Glycerol 3-phosphate <=> 1-Acyl-sn-glycerol 3-phosphate. Acyl phosphate + sn-Glycerol 3-phosphate <=> 1-Acyl-sn-glycerol 3-phosphate + Orthophosphate (R12241, EC 2.3.1.275). Catalysed by acyl phosphate:glycerol-3-phosphate acyltransferase: plsY (JO391_10410).
D-Ribulose 5-phosphate <=> D-Xylulose 5-phosphate (R01529, EC 5.1.3.1). Catalysed by ribulose-phosphate 3-epimerase: JO391_01515.
2-Polyprenyl-6-methoxyphenol <=> 2-Polyprenyl-6-methoxy-1,4-benzoquinone. 2-Polyprenyl-6-methoxyphenol + Oxygen <=> 2-Polyprenyl-6-methoxy-1,4-benzoquinone + H2O (R08773, EC 1.14.13.-). Catalysed by 2-octaprenyl-6-methoxyphenol hydroxylase: JO391_11605, JO391_12970.
2-Polyprenyl-6-methoxy-1,4-benzoquinone <=> 2-Polyprenyl-3-methyl-6-methoxy-1,4-benzoquinone. 2-Polyprenyl-6-methoxy-1,4-benzoquinone + S-Adenosyl-L-methionine <=> 2-Polyprenyl-3-methyl-6-methoxy-1,4-benzoquinone + S-Adenosyl-L-homocysteine (R08774). Catalysed by demethylmenaquinone methyltransferase / 2-methoxy-6-polyprenyl-1,4-benzoquinol methylase: ubiE.
D-Fructose 6-phosphate <=> D-Fructose 1,6-bisphosphate. ATP + D-Fructose 6-phosphate <=> ADP + D-Fructose 1,6-bisphosphate (R00756, EC 2.7.1.11). Catalysed by 6-phosphofructokinase 2: JO391_01440.
D-Fructose 1,6-bisphosphate <=> Glycerone phosphate + D-Glyceraldehyde 3-phosphate (R01068, EC 4.1.2.13). Catalysed by fructose-bisphosphate aldolase, class I: JO391_05125.
D-Glyceraldehyde 3-phosphate <=> Glycerone phosphate (R01015, EC 5.3.1.1). Catalysed by triosephosphate isomerase (TIM): JO391_08490.
D-Glyceraldehyde 3-phosphate <=> 3-Phospho-D-glyceroyl phosphate. D-Glyceraldehyde 3-phosphate + Orthophosphate + NAD+ <=> 3-Phospho-D-glyceroyl phosphate + NADH + H+ (R01061, EC 1.2.1.12). Catalysed by glyceraldehyde 3-phosphate dehydrogenase (phosphorylating): gap (JO391_04415), gap (JO391_04420), JO391_09165.
D-Glyceraldehyde 3-phosphate + D-Fructose 6-phosphate <=> D-Erythrose 4-phosphate + D-Xylulose 5-phosphate. D-Fructose 6-phosphate + D-Glyceraldehyde 3-phosphate <=> D-Erythrose 4-phosphate + D-Xylulose 5-phosphate (R01067, EC 2.2.1.1). Catalysed by transketolase: tkt (JO391_04435), JO391_10760, JO391_10765.
D-Glyceraldehyde 3-phosphate + Sedoheptulose 7-phosphate <=> D-Xylulose 5-phosphate + D-Ribose 5-phosphate. Sedoheptulose 7-phosphate + D-Glyceraldehyde 3-phosphate <=> D-Ribose 5-phosphate + D-Xylulose 5-phosphate (R01641, EC 2.2.1.1). Catalysed by transketolase: tkt, JO391_10760, JO391_10765.
D-Ribose 5-phosphate <=> 5-Phospho-alpha-D-ribose 1-diphosphate. ATP + D-Ribose 5-phosphate <=> AMP + 5-Phospho-alpha-D-ribose 1-diphosphate (R01049, EC 2.7.6.1). Catalysed by ribose-phosphate pyrophosphokinase: JO391_12510.
D-Ribose 5-phosphate <=> D-Ribulose 5-phosphate (R01056, EC 5.3.1.6). Catalysed by ribose 5-phosphate isomerase A: rpiA (JO391_01640); ribose 5-phosphate isomerase B: rpiB (JO391_05185).
D-Glyceraldehyde 3-phosphate + Sedoheptulose 7-phosphate <=> D-Erythrose 4-phosphate + D-Fructose 6-phosphate. Sedoheptulose 7-phosphate + D-Glyceraldehyde 3-phosphate <=> D-Erythrose 4-phosphate + D-Fructose 6-phosphate (R08575, EC 2.2.1.2). Catalysed by transaldolase: fsa (JO391_03440).
D-Fructose 6-phosphate <=> D-Fructose 1,6-bisphosphate. D-Fructose 1,6-bisphosphate + H2O <=> D-Fructose 6-phosphate + Orthophosphate (R00762, EC 3.1.3.11). Catalysed by fructose-1,6-bisphosphatase II / sedoheptulose-1,7-bisphosphatase: glpX (JO391_02945).
2-Oxoadipate <=> Glutaryl-CoA. 2-Oxoadipate + CoA + NAD+ <=> Glutaryl-CoA + CO2 + NADH + H+ (R01933, EC 1.2.1.-). Catalysed by dihydrolipoyl dehydrogenase: lpdA.
Glutaryl-CoA <=> Crotonoyl-CoA. Glutaryl-CoA + Electron-transferring flavoprotein <=> Crotonoyl-CoA + Reduced electron-transferring flavoprotein + CO2 (R02488, EC 1.3.8.6). Catalysed by glutaryl-CoA dehydrogenase: JO391_07515.
N6-(L-1,3-Dicarboxypropyl)-L-lysine <=> L-Lysine. N6-(L-1,3-Dicarboxypropyl)-L-lysine + NAD+ + H2O <=> L-Lysine + 2-Oxoglutarate + NADH + H+ (R00715, EC 1.5.1.7). Catalysed by saccharopine dehydrogenase (NAD+, L-lysine forming): JO391_17545.
Indole <=> L-Tryptophan. L-Serine + Indole <=> L-Tryptophan + H2O (R00674, EC 4.2.1.20). Catalysed by tryptophan synthase alpha chain: JO391_11000; tryptophan synthase beta chain: trpB.
L-Arginine <=> Urea + L-Ornithine. L-Arginine + H2O <=> L-Ornithine + Urea (R00551, EC 3.5.3.1). Catalysed by arginase: rocF (JO391_06450).
Urea-1-carboxylate <=> CO2. Urea-1-carboxylate + H2O <=> 2 CO2 + 2 Ammonia (R00005, EC 3.5.1.54). Catalysed by allophanate hydrolase: atzF (JO391_02000).
Agmatine <=> Putrescine. Agmatine + H2O <=> Putrescine + Urea (R01157, EC 3.5.3.11). Catalysed by agmatinase: speB (JO391_04020), speB (JO391_04695), JO391_04950, speB (JO391_15265).
Propanoyl-CoA <=> (S)-Methylmalonyl-CoA. ATP + Propanoyl-CoA + HCO3- <=> ADP + Orthophosphate + (S)-Methylmalonyl-CoA (R01859, EC 6.4.1.3). Catalysed by propionyl-CoA carboxylase alpha subunit: JO391_06315; propionyl-CoA carboxylase beta subunit: JO391_06290.
Prephenate <=> 3-(4-Hydroxyphenyl)pyruvate. Prephenate + NAD+ <=> 3-(4-Hydroxyphenyl)pyruvate + CO2 + NADH + H+ (R01728, EC 1.3.1.12). Catalysed by cyclohexadieny/prephenate dehydrogenase: JO391_02240.
Isocitrate <=> Oxalosuccinate. Isocitrate + NADP+ <=> Oxalosuccinate + NADPH + H+ (R01899, EC 1.1.1.42). Catalysed by isocitrate dehydrogenase: JO391_05615.
Oxalosuccinate <=> 2-Oxoglutarate. Oxalosuccinate <=> 2-Oxoglutarate + CO2 (R00268, EC 1.1.1.42). Catalysed by isocitrate dehydrogenase: JO391_05615.
(S)-Malate <=> Fumarate. (S)-Malate <=> Fumarate + H2O (R01082, EC 4.2.1.2). Catalysed by fumarate hydratase, class II: fumC (JO391_03575).
D-Glucose 1-phosphate <=> alpha-D-Glucose 6-phosphate (R00959, EC 5.4.2.2). Catalysed by phosphoglucomutase: JO391_06645.
alpha-D-Glucose 6-phosphate <=> beta-D-Glucose 6-phosphate (R02739, EC 5.3.1.9). Catalysed by glucose-6-phosphate isomerase: pgi (JO391_05380).
beta-D-Glucose 6-phosphate <=> D-Glucono-1,5-lactone 6-phosphate. beta-D-Glucose 6-phosphate + NADP+ <=> D-Glucono-1,5-lactone 6-phosphate + NADPH + H+ (R02736, EC 1.1.1.363, 1.1.1.49). Catalysed by glucose-6-phosphate 1-dehydrogenase: zwf (JO391_05370).
D-Glucono-1,5-lactone 6-phosphate <=> 6-Phospho-D-gluconate. D-Glucono-1,5-lactone 6-phosphate + H2O <=> 6-Phospho-D-gluconate (R02035, EC 3.1.1.31). Catalysed by 6-phosphogluconolactonase: pgl (JO391_05375); 6-phosphogluconolactonase: JO391_17450.
6-Phospho-D-gluconate <=> D-Ribulose 5-phosphate. 6-Phospho-D-gluconate + NADP+ <=> D-Ribulose 5-phosphate + CO2 + NADPH + H+ (R01528, EC 1.1.1.44). Catalysed by 6-phosphogluconate dehydrogenase: gndA (JO391_13735).
6-Phospho-D-gluconate <=> D-Ribulose 5-phosphate. 6-Phospho-D-gluconate + NAD+ <=> D-Ribulose 5-phosphate + CO2 + NADH + H+ (R10221, EC 1.1.1.343). Catalysed by 6-phosphogluconate dehydrogenase: gndA.
beta-D-Glucose 6-phosphate <=> D-Glucono-1,5-lactone 6-phosphate. beta-D-Glucose 6-phosphate + NAD+ <=> D-Glucono-1,5-lactone 6-phosphate + NADH + H+ (R10907, EC 1.1.1.363). Catalysed by glucose-6-phosphate 1-dehydrogenase: zwf.
alpha-D-Glucose 6-phosphate <=> beta-D-Fructose 6-phosphate (R02740, EC 5.3.1.9). Catalysed by glucose-6-phosphate isomerase: pgi.
alpha-D-Glucose 6-phosphate <=> D-Fructose 6-phosphate (R13199, EC 5.3.1.9). Catalysed by glucose-6-phosphate isomerase: pgi.
D-Glucose 1-phosphate <=> D-Glucose 6-phosphate (R08639, EC 5.4.2.2). Catalysed by phosphoglucomutase: JO391_06645.
D-Glucose 6-phosphate <=> D-Glucose. ATP + D-Glucose <=> ADP + D-Glucose 6-phosphate (R00299, EC 2.7.1.2). Catalysed by glucokinase: JO391_08520; glucokinase: JO391_16590.
D-Glucono-1,5-lactone <=> D-Gluconic acid. D-Glucono-1,5-lactone + H2O <=> D-Gluconic acid (R01519, EC 3.1.1.17). Catalysed by gluconolactonase: JO391_12820.
D-Gluconic acid <=> 6-Phospho-D-gluconate. ATP + D-Gluconic acid <=> ADP + 6-Phospho-D-gluconate (R01737, EC 2.7.1.12). Catalysed by gluconokinase: JO391_13725.
D-Glucose 6-phosphate <=> D-Fructose 6-phosphate (R00771, EC 5.3.1.9). Catalysed by glucose-6-phosphate isomerase: pgi.
1D-myo-Inositol 3-phosphate <=> myo-Inositol. 1D-myo-Inositol 3-phosphate + H2O <=> myo-Inositol + Orthophosphate (R01187, EC 3.1.3.25). Catalysed by myo-inositol-1(or 4)-monophosphatase: JO391_11025, JO391_19010.
myo-Inositol <=> 2,4,6/3,5-Pentahydroxycyclohexanone. myo-Inositol + NAD+ <=> 2,4,6/3,5-Pentahydroxycyclohexanone + NADH + H+ (R01183, EC 1.1.1.18). Catalysed by myo-inositol 2-dehydrogenase / D-chiro-inositol 1-dehydrogenase: iolG (JO391_13765), iolG (JO391_20205).
Starch <=> D-Glucose 1-phosphate. Starch + Orthophosphate <=> Amylose + D-Glucose 1-phosphate (R02111, EC 2.4.1.1). Catalysed by glycogen phosphorylase: JO391_06620.
1-Hydroxy-1,2-dihydrolycopene <=> 3,4-Dihydroanhydrorhodovibrin. 1-Hydroxy-1,2-dihydrolycopene + S-Adenosyl-L-methionine <=> 3,4-Dihydroanhydrorhodovibrin + S-Adenosyl-L-homocysteine (R07527, EC 2.1.1.210). Catalysed by demethylspheroidene O-methyltransferase: JO391_16455.
3,4-Dihydroanhydrorhodovibrin <=> 3',4'-Dihydrorhodovibrin. 3,4-Dihydroanhydrorhodovibrin + H2O <=> 3',4'-Dihydrorhodovibrin (R07528, EC 4.2.1.131). Catalysed by carotenoid 1,2-hydratase: JO391_16440.
3',4'-Dihydrorhodovibrin <=> 3,4,3',4'-Tetrahydrospirilloxanthin. 3',4'-Dihydrorhodovibrin + S-Adenosyl-L-methionine <=> 3,4,3',4'-Tetrahydrospirilloxanthin + S-Adenosyl-L-homocysteine (R07529, EC 2.1.1.210). Catalysed by demethylspheroidene O-methyltransferase: JO391_16455.
Spirilloxanthin <=> 2-Ketospirilloxanthin. Spirilloxanthin + 2 Oxygen + 4 Reduced ferredoxin + 4 H+ <=> 2-Ketospirilloxanthin + 3 H2O + 4 Oxidized ferredoxin (R07525, EC 1.14.15.9). Catalysed by spheroidene monooxygenase: JO391_16420.
2-Ketospirilloxanthin <=> 2,2'-Diketospirilloxanthin. 2-Ketospirilloxanthin + 2 Oxygen + 4 Reduced ferredoxin + 4 H+ <=> 2,2'-Diketospirilloxanthin + 3 H2O + 4 Oxidized ferredoxin (R07526, EC 1.14.15.9). Catalysed by spheroidene monooxygenase: JO391_16420.
L-Homoserine <=> O-Succinyl-L-homoserine. Succinyl-CoA + L-Homoserine <=> CoA + O-Succinyl-L-homoserine (R01777, EC 2.3.1.46). Catalysed by homoserine O-succinyltransferase/O-acetyltransferase: JO391_04870.
Succinate <=> Succinyl-CoA. ATP + Succinate + CoA <=> ADP + Orthophosphate + Succinyl-CoA (R00405, EC 6.2.1.5). Catalysed by succinyl-CoA synthetase alpha subunit: sucD (JO391_19920); succinyl-CoA synthetase beta subunit: sucC (JO391_19925).
Succinate <=> Fumarate. Quinone + Succinate <=> Hydroquinone + Fumarate (R02164, EC 1.3.5.1). Catalysed by succinate dehydrogenase flavoprotein subunit: JO391_20000; succinate dehydrogenase iron-sulfur subunit: JO391_20010; succinate dehydrogenase cytochrome b subunit: sdhC (JO391_19990); succinate dehydrogenase membrane anchor subunit: JO391_19995.
L-Threonine <=> Glycine. L-Threonine <=> Glycine + Acetaldehyde (R00751, EC 4.1.2.48). Catalysed by threonine aldolase: JO391_01125.
L-Threonine <=> 2-Oxobutanoate. L-Threonine <=> 2-Oxobutanoate + Ammonia (R00996, EC 4.3.1.19). Catalysed by threonine dehydratase: JO391_06250, JO391_09760, ilvA.
Chlorobactene <=> Hydroxychlorobactene. Chlorobactene + H2O <=> Hydroxychlorobactene (R07543, EC 4.2.1.131). Catalysed by carotenoid 1,2-hydratase: JO391_16440.
Penicillin <=> 6-Aminopenicillanate. Penicillin + H2O <=> Carboxylate + 6-Aminopenicillanate (R02170, EC 3.5.1.11). Catalysed by penicillin G amidase: JO391_06575.
Penicillin <=> Penicilloic acid. Penicillin + H2O <=> Penicilloic acid (R06363, EC 3.5.2.6). Catalysed by beta-lactamase class A: bla (JO391_10930).
Fe-coproporphyrin III <=> Coproporphyrin III. Fe-coproporphyrin III + 2 H+ <=> Coproporphyrin III + Fe2+ (R11329, EC 4.99.1.9). Catalysed by protoporphyrin/coproporphyrin ferrochelatase: JO391_15700.
Aminofructose 6-phosphate <=> Iminoerythrose 4-phosphate. Aminofructose 6-phosphate + D-Ribose 5-phosphate <=> Iminoerythrose 4-phosphate + Sedoheptulose 7-phosphate (R06590, EC 2.2.1.1). Catalysed by transketolase: tkt, JO391_10760, JO391_10765.
AMP <=> ADP. ATP + AMP <=> 2 ADP (R00127, EC 2.7.4.3). Catalysed by adenylate kinase: JO391_00920, JO391_19325.
IMP <=> 1-(5'-Phosphoribosyl)-5-formamido-4-imidazolecarboxamide. IMP + H2O <=> 1-(5'-Phosphoribosyl)-5-formamido-4-imidazolecarboxamide (R01127, EC 3.5.4.10). Catalysed by phosphoribosylaminoimidazolecarboxamide formyltransferase / IMP cyclohydrolase: purH (JO391_17530).
IMP <=> Xanthosine 5'-phosphate. IMP + NAD+ + H2O <=> Xanthosine 5'-phosphate + NADH + H+ (R01130, EC 1.1.1.205). Catalysed by IMP dehydrogenase: guaB (JO391_05550).
Xanthosine 5'-phosphate <=> Xanthine. Xanthosine 5'-phosphate + Diphosphate <=> Xanthine + 5-Phospho-alpha-D-ribose 1-diphosphate (R02142, EC 2.4.2.22, 2.4.2.8). Catalysed by hypoxanthine phosphoribosyltransferase: hpt (JO391_07120); xanthine phosphoribosyltransferase: gpt (JO391_07955).
Xanthosine 5'-phosphate <=> Xanthosine. Xanthosine 5'-phosphate + H2O <=> Xanthosine + Orthophosphate (R02719, EC 3.1.3.5). Catalysed by 5'-nucleotidase: JO391_12035; 5'/3'-nucleotidase: surE (JO391_06015).
Xanthosine <=> Xanthine. Xanthosine + Orthophosphate <=> Xanthine + alpha-D-Ribose 1-phosphate (R02297, EC 2.4.2.1). Catalysed by purine-nucleoside phosphorylase: JO391_03145; purine-nucleoside phosphorylase: deoD (JO391_13185).
Sulfate <=> Adenylyl sulfate. ATP + Sulfate <=> Diphosphate + Adenylyl sulfate (R00529, EC 2.7.7.4). Catalysed by sulfate adenylyltransferase: JO391_01260.
N-Acetylornithine <=> L-Ornithine. N-Acetylornithine + H2O <=> Acetate + L-Ornithine (R00669, EC 3.5.1.16). Catalysed by acetylornithine deacetylase: argE (JO391_04380), argE (JO391_08700).
(S)-Lactate <=> Pyruvate. (S)-Lactate + NAD+ <=> Pyruvate + NADH + H+ (R00703, EC 1.1.1.27). Catalysed by L-lactate dehydrogenase: JO391_01940.
Ethanol <=> Acetaldehyde. Ethanol + NAD+ <=> Acetaldehyde + NADH + H+ (R00754, EC 1.1.1.1). Catalysed by S-(hydroxymethyl)glutathione dehydrogenase / alcohol dehydrogenase: JO391_15525.
5-Phosphoribosylamine <=> 5-Phospho-alpha-D-ribose 1-diphosphate. 5-Phosphoribosylamine + Diphosphate + L-Glutamate <=> L-Glutamine + 5-Phospho-alpha-D-ribose 1-diphosphate + H2O (R01072, EC 2.4.2.14). Catalysed by amidophosphoribosyltransferase: JO391_05235.
L-Leucine <=> 4-Methyl-2-oxopentanoate. L-Leucine + 2-Oxoglutarate <=> 4-Methyl-2-oxopentanoate + L-Glutamate (R01090, EC 2.6.1.42). Catalysed by branched-chain amino acid aminotransferase: JO391_12080, JO391_15590, JO391_17320.
Butanoyl-CoA <=> Crotonoyl-CoA. Butanoyl-CoA + FAD <=> FADH2 + Crotonoyl-CoA (R01175, EC 1.3.8.7). Catalysed by acyl-CoA dehydrogenase: JO391_13110, JO391_19395.
alpha-D-Glucose <=> beta-D-Glucose (R01602, EC 5.1.3.3). Catalysed by aldose 1-epimerase: JO391_15015, JO391_18375.
beta-D-Glucose <=> beta-D-Glucose 6-phosphate. ATP + beta-D-Glucose <=> ADP + beta-D-Glucose 6-phosphate (R01600, EC 2.7.1.2). Catalysed by glucokinase: JO391_08520; glucokinase: JO391_16590.
Apo-[acyl-carrier protein] <=> Acyl-carrier protein. CoA + Apo-[acyl-carrier protein] <=> Adenosine 3',5'-bisphosphate + Acyl-carrier protein (R01625, EC 2.7.8.7). Catalysed by holo-[acyl-carrier protein] synthase: JO391_18690.
alpha-D-Glucose <=> alpha-D-Glucose 6-phosphate. ATP + alpha-D-Glucose <=> ADP + alpha-D-Glucose 6-phosphate (R01786, EC 2.7.1.2). Catalysed by glucokinase: JO391_08520; glucokinase: JO391_16590.
(S)-3-Hydroxybutanoyl-CoA <=> Acetoacetyl-CoA. (S)-3-Hydroxybutanoyl-CoA + NAD+ <=> Acetoacetyl-CoA + NADH + H+ (R01975, EC 1.1.1.35). Catalysed by 3-hydroxyacyl-CoA dehydrogenase / enoyl-CoA hydratase / 3-hydroxybutyryl-CoA epimerase: JO391_03070.
N-Acetylornithine <=> N-Acetyl-L-glutamate 5-semialdehyde. N-Acetylornithine + 2-Oxoglutarate <=> N-Acetyl-L-glutamate 5-semialdehyde + L-Glutamate (R02283, EC 2.6.1.11). Catalysed by acetylornithine/N-succinyldiaminopimelate aminotransferase: JO391_02545.
Prunasin <=> Mandelonitrile. Prunasin + H2O <=> Mandelonitrile + D-Glucose (R02558, EC 3.2.1.21). Catalysed by beta-glucosidase: JO391_13180; beta-glucosidase: JO391_08515.
Prunasin <=> Amygdalin. Prunasin + D-Glucose <=> Amygdalin + H2O (R02985, EC 3.2.1.21). Catalysed by beta-glucosidase: JO391_13180; beta-glucosidase: JO391_08515.
(S)-3-Hydroxybutanoyl-CoA <=> Crotonoyl-CoA. (S)-3-Hydroxybutanoyl-CoA <=> Crotonoyl-CoA + H2O (R03026, EC 4.2.1.150, 4.2.1.17). Catalysed by short-chain-enoyl-CoA hydratase: JO391_02840, JO391_20150; 3-hydroxyacyl-CoA dehydrogenase / enoyl-CoA hydratase / 3-hydroxybutyryl-CoA epimerase: JO391_03070.
(S)-2-Methylbutanoyl-CoA <=> 2-Methylbut-2-enoyl-CoA. (S)-2-Methylbutanoyl-CoA + Acceptor <=> 2-Methylbut-2-enoyl-CoA + Reduced acceptor (R03172, EC 1.3.8.7). Catalysed by acyl-CoA dehydrogenase: JO391_13110, JO391_19395.
5-Phosphoribosylamine <=> 5'-Phosphoribosylglycinamide. ATP + 5-Phosphoribosylamine + Glycine <=> ADP + Orthophosphate + 5'-Phosphoribosylglycinamide (R04144, EC 6.3.4.13). Catalysed by phosphoribosylamine---glycine ligase: purD (JO391_07420).
5'-Phosphoribosylglycinamide <=> 5'-Phosphoribosyl-N-formylglycinamide. 10-Formyltetrahydrofolate + 5'-Phosphoribosylglycinamide <=> Tetrahydrofolate + 5'-Phosphoribosyl-N-formylglycinamide (R04325, EC 2.1.2.2). Catalysed by phosphoribosylglycinamide formyltransferase 1: JO391_04135.
5'-Phosphoribosyl-N-formylglycinamide <=> 2-(Formamido)-N1-(5'-phosphoribosyl)acetamidine. ATP + 5'-Phosphoribosyl-N-formylglycinamide + L-Glutamine + H2O <=> ADP + Orthophosphate + 2-(Formamido)-N1-(5'-phosphoribosyl)acetamidine + L-Glutamate (R04463, EC 6.3.5.3). Catalysed by phosphoribosylformylglycinamidine synthase subunit PurS: purS (JO391_12925); phosphoribosylformylglycinamidine synthase subunit PurQ / glutaminase: purQ; phosphoribosylformylglycinamidine synthase subunit PurL: purL (JO391_04470).
2-(Formamido)-N1-(5'-phosphoribosyl)acetamidine <=> Aminoimidazole ribotide. ATP + 2-(Formamido)-N1-(5'-phosphoribosyl)acetamidine <=> ADP + Orthophosphate + Aminoimidazole ribotide (R04208, EC 6.3.3.1). Catalysed by phosphoribosylformylglycinamidine cyclo-ligase: JO391_04130.
Aminoimidazole ribotide <=> 5-Carboxyamino-1-(5-phospho-D-ribosyl)imidazole. ATP + Aminoimidazole ribotide + HCO3- <=> ADP + Orthophosphate + 5-Carboxyamino-1-(5-phospho-D-ribosyl)imidazole (R07404, EC 6.3.4.18). Catalysed by 5-(carboxyamino)imidazole ribonucleotide synthase: JO391_01230.
5-Carboxyamino-1-(5-phospho-D-ribosyl)imidazole <=> 1-(5-Phospho-D-ribosyl)-5-amino-4-imidazolecarboxylate (R07405, EC 5.4.99.18). Catalysed by 5-(carboxyamino)imidazole ribonucleotide mutase: purE (JO391_01235).
1-(5-Phospho-D-ribosyl)-5-amino-4-imidazolecarboxylate <=> 1-(5'-Phosphoribosyl)-5-amino-4-(N-succinocarboxamide)-imidazole. ATP + 1-(5-Phospho-D-ribosyl)-5-amino-4-imidazolecarboxylate + L-Aspartate <=> ADP + Orthophosphate + 1-(5'-Phosphoribosyl)-5-amino-4-(N-succinocarboxamide)-imidazole (R04591, EC 6.3.2.6). Catalysed by phosphoribosylaminoimidazole-succinocarboxamide synthase: JO391_09725, JO391_12930.
1-(5'-Phosphoribosyl)-5-amino-4-(N-succinocarboxamide)-imidazole <=> 1-(5'-Phosphoribosyl)-5-amino-4-imidazolecarboxamide. 1-(5'-Phosphoribosyl)-5-amino-4-(N-succinocarboxamide)-imidazole <=> Fumarate + 1-(5'-Phosphoribosyl)-5-amino-4-imidazolecarboxamide (R04559, EC 4.3.2.2). Catalysed by adenylosuccinate lyase: JO391_07755.
1-(5'-Phosphoribosyl)-5-amino-4-imidazolecarboxamide <=> 1-(5'-Phosphoribosyl)-5-formamido-4-imidazolecarboxamide. 10-Formyltetrahydrofolate + 1-(5'-Phosphoribosyl)-5-amino-4-imidazolecarboxamide <=> Tetrahydrofolate + 1-(5'-Phosphoribosyl)-5-formamido-4-imidazolecarboxamide (R04560, EC 2.1.2.3). Catalysed by phosphoribosylaminoimidazolecarboxamide formyltransferase / IMP cyclohydrolase: purH.
(2S,3S)-3-Hydroxy-2-methylbutanoyl-CoA <=> 2-Methylacetoacetyl-CoA. (2S,3S)-3-Hydroxy-2-methylbutanoyl-CoA + NAD+ <=> 2-Methylacetoacetyl-CoA + NADH + H+ (R04203, EC 1.1.1.35). Catalysed by 3-hydroxyacyl-CoA dehydrogenase / enoyl-CoA hydratase / 3-hydroxybutyryl-CoA epimerase: JO391_03070.
(2S,3S)-3-Hydroxy-2-methylbutanoyl-CoA <=> 2-Methylbut-2-enoyl-CoA. (2S,3S)-3-Hydroxy-2-methylbutanoyl-CoA <=> 2-Methylbut-2-enoyl-CoA + H2O (R04204, EC 4.2.1.17). Catalysed by 3-hydroxyacyl-CoA dehydrogenase / enoyl-CoA hydratase / 3-hydroxybutyryl-CoA epimerase: JO391_03070.
2-Octaprenyl-6-methoxy-1,4-benzoquinone <=> 2-Octaprenyl-3-methyl-6-methoxy-1,4-benzoquinone. 2-Octaprenyl-6-methoxy-1,4-benzoquinone + S-Adenosyl-L-methionine <=> 2-Octaprenyl-3-methyl-6-methoxy-1,4-benzoquinone + S-Adenosyl-L-homocysteine (R04990). Catalysed by demethylmenaquinone methyltransferase / 2-methoxy-6-polyprenyl-1,4-benzoquinol methylase: ubiE.
2-Octaprenyl-3-methyl-5-hydroxy-6-methoxy-1,4-benzoquinone <=> Ubiquinone-8. 2-Octaprenyl-3-methyl-5-hydroxy-6-methoxy-1,4-benzoquinone + S-Adenosyl-L-methionine <=> Ubiquinone-8 + S-Adenosyl-L-homocysteine (R05614, EC 2.1.1.64). Catalysed by 2-polyprenyl-6-hydroxyphenyl methylase / 3-demethylubiquinone-9 3-methyltransferase: ubiG.
Divinyl chlorophyllide a <=> Chlorophyllide. Divinyl chlorophyllide a + NADPH + H+ <=> Chlorophyllide + NADP+ (R06272, EC 1.3.1.75). Catalysed by divinyl chlorophyllide a 8-vinyl-reductase: JO391_16245.
Protochlorophyllide <=> Divinylprotochlorophyllide. Divinylprotochlorophyllide + 2 H+ <=> Protochlorophyllide (R06271). Catalysed by divinyl protochlorophyllide a 8-vinyl-reductase: bchJ (JO391_16380).
Protochlorophyllide <=> Divinylprotochlorophyllide. Divinylprotochlorophyllide + NADPH + H+ <=> Protochlorophyllide + NADP+ (R06896, EC 1.3.1.75). Catalysed by divinyl chlorophyllide a 8-vinyl-reductase: JO391_16245.
Chlorophyllide <=> Protochlorophyllide. Chlorophyllide + Oxidized ferredoxin + 2 ADP + 2 Orthophosphate <=> Protochlorophyllide + Reduced ferredoxin + 2 ATP + 2 H2O (R06282, EC 1.3.7.7). Catalysed by light-independent protochlorophyllide reductase subunit L: JO391_16340; light-independent protochlorophyllide reductase subunit N: JO391_16355; light-independent protochlorophyllide reductase subunit B: JO391_16350.
Chlorophyllide <=> Chlorophyll a. Chlorophyllide + Phytyl diphosphate <=> Chlorophyll a + Diphosphate (R06284, EC 2.5.1.62). Catalysed by chlorophyll/bacteriochlorophyll a synthase: chlG (JO391_16385).
Chlorophyllide b <=> Chlorophyll b. Chlorophyllide b + Phytyl diphosphate <=> Chlorophyll b + Diphosphate (R09067, EC 2.5.1.62). Catalysed by chlorophyll/bacteriochlorophyll a synthase: chlG.
Chlorophyllide <=> 3-Vinylbacteriochlorophyllide a. Chlorophyllide + 2 Reduced ferredoxin + ATP + H2O + 2 H+ <=> 3-Vinylbacteriochlorophyllide a + 2 Oxidized ferredoxin + ADP + Orthophosphate (R09053, EC 1.3.7.15). Catalysed by 3,8-divinyl chlorophyllide a/chlorophyllide a reductase subunit X: JO391_16465; 3,8-divinyl chlorophyllide a/chlorophyllide a reductase subunit Y: bchY (JO391_16470); 3,8-divinyl chlorophyllide a/chlorophyllide a reductase subunit Z: bchZ (JO391_16475).
3-Vinylbacteriochlorophyllide a <=> 3-Hydroxyethylbacteriochlorophyllide a. 3-Vinylbacteriochlorophyllide a + H2O <=> 3-Hydroxyethylbacteriochlorophyllide a (R09054, EC 4.2.1.165). Catalysed by 3-vinyl bacteriochlorophyllide hydratase: bchF (JO391_16360).
3-Hydroxyethylbacteriochlorophyllide a <=> Bacteriochlorophyllide a. 3-Hydroxyethylbacteriochlorophyllide a + NAD+ <=> Bacteriochlorophyllide a + NADH + H+ (R09055, EC 1.1.1.396). Catalysed by bacteriochlorophyllide a dehydrogenase: bchC (JO391_16460).
Bacteriochlorophyllide a <=> Geranylgeranyl bacteriochlorophyllide a. Geranylgeranyl diphosphate + Bacteriochlorophyllide a <=> Geranylgeranyl bacteriochlorophyllide a + Diphosphate (R11514, EC 2.5.1.133). Catalysed by chlorophyll/bacteriochlorophyll a synthase: chlG.
Chlorophyllide <=> 3-Hydroxyethylchlorophyllide a. Chlorophyllide + H2O <=> 3-Hydroxyethylchlorophyllide a (R09059, EC 4.2.1.165). Catalysed by 3-vinyl bacteriochlorophyllide hydratase: bchF.
3-Hydroxyethylchlorophyllide a <=> 3-Hydroxyethylbacteriochlorophyllide a. 3-Hydroxyethylchlorophyllide a + 2 Reduced ferredoxin + ATP + H2O + 2 H+ <=> 3-Hydroxyethylbacteriochlorophyllide a + 2 Oxidized ferredoxin + ADP + Orthophosphate (R09060, EC 1.3.7.15). Catalysed by 3,8-divinyl chlorophyllide a/chlorophyllide a reductase subunit X: JO391_16465; 3,8-divinyl chlorophyllide a/chlorophyllide a reductase subunit Y: bchY; 3,8-divinyl chlorophyllide a/chlorophyllide a reductase subunit Z: bchZ.
Bacteriochlorophyll a <=> Geranylgeranyl bacteriochlorophyllide a. Bacteriochlorophyll a + 3 NADP+ <=> Geranylgeranyl bacteriochlorophyllide a + 3 NADPH + 3 H+ (R11226, EC 1.3.1.111). Catalysed by geranylgeranyl diphosphate/geranylgeranyl-bacteriochlorophyllide a reductase: JO391_16395.
UDP-glucose <=> D-Glucose 1-phosphate. UTP + D-Glucose 1-phosphate <=> Diphosphate + UDP-glucose (R00289, EC 2.7.7.9). Catalysed by UTP--glucose-1-phosphate uridylyltransferase: galU (JO391_19455).
D-Fructose <=> D-Fructose 6-phosphate. ATP + D-Fructose <=> ADP + D-Fructose 6-phosphate (R00760, EC 2.7.1.4). Catalysed by fructokinase: JO391_09730.
Sucrose <=> D-Fructose. Sucrose + H2O <=> D-Fructose + D-Glucose (R00801, EC 3.2.1.20). Catalysed by alpha-glucosidase: JO391_08505, JO391_19720.
Prephytoene diphosphate <=> all-trans-Phytoene + Diphosphate (R07270, EC 2.5.1.32). Catalysed by 15-cis-phytoene synthase: JO391_16430.
Enzyme N6-(dihydrolipoyl)lysine + NAD+ <=> Enzyme N6-(lipoyl)lysine + NADH + H+ (R07618, EC 1.8.1.4). Catalysed by dihydrolipoyl dehydrogenase: lpdA.

## Other genes on the map
JO391_11370: pyruvate, phosphate dikinase [K01006; EC 2.7.9.1]
plsX (JO391_02440): phosphate acyltransferase PlsX [K03621; EC 2.3.1.274]
JO391_18490: VCBS repeat-containing protein [K21162]

## Modules complete in this genome
Valine/isoleucine biosynthesis, pyruvate => valine / 2-oxobutanoate => isoleucine (M00019)
Cysteine biosynthesis, serine => cysteine (M00021)
Shikimate pathway, phosphoenolpyruvate + erythrose-4P => chorismate (M00022)
Tryptophan biosynthesis, chorismate => tryptophan (M00023)
Phenylalanine biosynthesis, chorismate => phenylpyruvate => phenylalanine (M00024)
C10-C20 isoprenoid biosynthesis, bacteria (M00364)
Tyrosine biosynthesis, chorismate => arogenate => tyrosine (M00040)
C5 isoprenoid biosynthesis, non-mevalonate pathway (M00096)
Lycopene biosynthesis, geranylgeranyl-PP => lycopene (M00097)
Leucine biosynthesis, 2-oxoisovalerate => 2-oxoisocaproate (M00432)
dTDP-L-Rha biosynthesis, Glc-1P => dTDP-L-Rha (M00793)
Spirilloxanthin biosynthesis, bacteria, lycopene => spirilloxanthin (M01039)
